AGORA2 Staphylococcus epidermidis VCU028: Unassigned
Organism: Staphylococcus epidermidis VCU028
4 reactions and 7 genes.

reaction | equation | compartment | EC | gene rule | PMID
Oxaloacetate Decarboxylase | H+ + Oxaloacetate -> CO2 + Pyruvate | cytosol | 1.1.1.38, 1.1.1.40, 4.1.1.-, 4.1.1.3 | SEVCU028_RS06425 or mvaD [WP_001832151.1] | -
ATP:(R)-Glycerate 3-Phosphotransferase Ec:2.7.1.31 | ATP + D-glycerate -> 3-Phospho-D-glycerate + ADP + H+ | cytosol | 2.7.1.31 | WP_002469041.1 or WP_002468850.1 or SEVCU028_RS04515 or SEVCU028_RS08110 | -
Isocitrate:NADP+ Oxidoreductase (Decarboxylating) Ec:1.1.1.42 | Isocitrate + NADP+ <-> oxalatosuccinate(3-) + H+ + NADPH | cytosol | 1.1.1.42 | SEVCU028_RS09515 | -
Oxalosuccinate:NADP+ Oxidoreductase (Decarboxylating) Ec:1.1.1.42 | oxalatosuccinate(3-) + H+ -> 2-Oxoglutarate + CO2 | cytosol | 1.1.1.42 | SEVCU028_RS09515 | -

Genes: SEVCU028_RS06425, mvaD, SEVCU028_RS09515, WP_002469041.1, WP_002468850.1, SEVCU028_RS04515, SEVCU028_RS08110